Alcanivorax-pacificus (paromita98/RECONSTRUCTION-OF-GENOME-SCALE-METABOLIC-MODEL): methyl parathion degradation
Organism: Isoalcanivorax pacificus
3 reactions.

reaction | equation | compartment | EC | gene rule | PMID
rxn03721 | H2O + DNTP <-> H+ + PNP + DETP | cytosol | 3.1.8.1 | - | -
rxn03837 | H2O + Paraoxon <-> H+ + PNP + Diethylphosphoric acid | cytosol | 3.1.8.1 | - | -
rxn11584 | H2O + Aryl dialkyl phosphate <-> H+ + Phenol + Dialkyl phosphate | cytosol | 3.1.8.1 | - | -